One subsystem of iML1515_updated (SchubertP/DeleteriousGenes), a genome-scale metabolic model of Escherichia coli str. K-12 substr. MG1655: 232 reactions and 231 genes.

reaction | equation | compartment | EC | gene rule | PMID
Phosphopentomutase | Alpha-D-Ribose 1-phosphate <-> Alpha-D-Ribose 5-phosphate | cytosol | 5.4.2.2, 5.4.2.7 | deoB | -
Ribose 5-phosphate phosphatase | H2O + Alpha-D-Ribose 5-phosphate -> Phosphate + D-Ribose | cytosol | - | ybiV or yqaB or umpH or hxpA or yidA | -
Ribokinase | ATP + D-Ribose -> ADP + H+ + Alpha-D-Ribose 5-phosphate | cytosol | 2.7.1.15 | rbsK | -
Arabinose-5-phosphate isomerase | D-Ribulose 5-phosphate <-> D-Arabinose 5-phosphate | cytosol | 5.3.1.13 | kdsD or gutQ | -
L-rhamnose isomerase | L-Rhamnose <-> L-Rhamnulose | cytosol | 5.3.1.14 | rhaA | -
Rhamnulokinase | ATP + L-Rhamnulose -> ADP + H+ + L-Rhamnulose 1-phosphate | cytosol | 2.7.1.5 | rhaB | -
Rhamnulose-1-phosphate aldolase | L-Rhamnulose 1-phosphate <-> Dihydroxyacetone phosphate + L-Lactaldehyde | cytosol | 4.1.2.19 | rhaD | -
Tagatose-bisphosphate aldolase | D-Tagatose 1,6-biphosphate <-> Dihydroxyacetone phosphate + Glyceraldehyde 3-phosphate | cytosol | 4.1.2.40 | (kbaZ and kbaY) or (gatZ and gatY) | -
Glycerol-3-phosphate dehydrogenase (NADP) | Glycerol 3-phosphate + Nicotinamide adenine dinucleotide phosphate <-> Dihydroxyacetone phosphate + H+ + Nicotinamide adenine dinucleotide phosphate - reduced | cytosol | 1.1.1.94 | gpsA | -
L-fuculose 1-phosphate aldolase | L-Fuculose 1-phosphate <-> Dihydroxyacetone phosphate + L-Lactaldehyde | cytosol | 4.1.2.17 | ygbL or fucA | -
Alkaline phosphatase | Dihydroxyacetone phosphate + H2O -> Dihydroxyacetone + Phosphate | cytosol | 3.1.3.1, 3.1.3.2 | yqaB | -
Dihydroxyacetone phosphotransferase | Dihydroxyacetone + Phosphoenolpyruvate -> Dihydroxyacetone phosphate + Pyruvate | cytosol | 2.7.1.121 | dhaK and dhaM and ptsI and ptsH and dhaL | -
2-dehydro-3-deoxy-6-phosphogalactonate aldolase | 2-Dehydro-3-deoxy-D-galactonate 6-phosphate <-> Glyceraldehyde 3-phosphate + Pyruvate | cytosol | 4.1.2.21, 4.1.2.55 | dgoA | -
Methylisocitrate lyase | Methylisocitrate <-> Pyruvate + Succinate | cytosol | 4.1.3.30 | prpB | -
2-dehydro-3-deoxy-D-arabinonate Aldolase | 2-dehydro-3-deoxy-D-arabinonate <-> Glycolaldehyde + Pyruvate | cytosol | - | yjhH or yagE | -
2-keto-3-deoxy-L-rhamnonate aldolase | 2-dehydro-3-deoxy-L-rhamnonate <-> L-Lactaldehyde + Pyruvate | cytosol | - | yfaU | -
Lacaldehyde reductase (S-propane-1,2-diol forming) | H+ + L-Lactaldehyde + Nicotinamide adenine dinucleotide - reduced <-> (S)-Propane-1,2-diol + Nicotinamide adenine dinucleotide | cytosol | 1.1.1.77 | fucO | -
Lactaldehyde dehydrogenase | H2O + L-Lactaldehyde + Nicotinamide adenine dinucleotide -> 2 H+ + L-Lactate + Nicotinamide adenine dinucleotide - reduced | cytosol | 1.2.1.22 | aldA | -
Lacaldehyde reductase (S-propane-1,2-diol forming) | H+ + L-Lactaldehyde + Nicotinamide adenine dinucleotide phosphate - reduced -> (S)-Propane-1,2-diol + Nicotinamide adenine dinucleotide phosphate | cytosol | - | yahK | -
Propanoyl-CoA: succinate CoA-transferase | Propanoyl-CoA + Succinate -> Propionate (n-C3:0) + Succinyl-CoA | cytosol | 2.8.3.1 | scpC | -
Acetate-CoA ligase (ADP-forming) | ATP + Coenzyme A + Propionate (n-C3:0) -> ADP + Phosphate + Propanoyl-CoA | cytosol | 6.2.1.13 | acs or prpE | -
Phosphate acetyltransferase | Phosphate + Propanoyl-CoA -> Coenzyme A + Propanoyl phosphate | cytosol | 2.3.1.222, 2.3.1.8 | pta | -
Propionate kinase | ADP + Propanoyl phosphate <-> ATP + Propionate (n-C3:0) | cytosol | 2.7.2.15 | tdcD | -
2-methylcitrate synthase | H2O + Oxaloacetate + Propanoyl-CoA -> 2-Methylcitrate + Coenzyme A + H+ | cytosol | 2.3.3.5 | prpC | -
2-methylcitrate dehydratase | 2-Methylcitrate -> Cis-2-Methylaconitate + H2O | cytosol | 4.2.1.79 | prpD | -
2-methylisocitrate dehydratase | Cis-2-Methylaconitate + H2O <-> Methylisocitrate | cytosol | 4.2.1.99 | acnB | -
Propanoyl-CoA:NADP+ 2-oxidoreductase | Nicotinamide adenine dinucleotide phosphate + Propanoyl-CoA <-> H+ + Nicotinamide adenine dinucleotide phosphate - reduced + Propenoyl-CoA | cytosol | 1.3.1.-, 1.3.1.84 | yhdH | -
Methylmalonyl-CoA mutase | Succinyl-CoA -> (S)-Methylmalonyl-CoA | cytosol | - | scpA | -
Methylmalonyl-CoA decarboxylase | H+ + (S)-Methylmalonyl-CoA -> CO2 + Propanoyl-CoA | cytosol | 4.1.1.41, 4.1.1.9 | scpB | -
L(+)-tartrate dehydratase | L-tartrate -> H2O + Oxaloacetate | cytosol | 4.2.1.32 | ttdB and ttdA | -
D-mannonate hydrolyase | D-Mannonate -> 2-Dehydro-3-deoxy-D-gluconate + H2O | cytosol | 4.2.1.8 | uxuA | -
2-dehydro-3-deoxygluconokinase | 2-Dehydro-3-deoxy-D-gluconate + ATP -> 2-Dehydro-3-deoxy-D-gluconate 6-phosphate + ADP + H+ | cytosol | 2.7.1.178, 2.7.1.45 | kdgK | -
Altronate hydrolase | D-Altronate -> 2-Dehydro-3-deoxy-D-gluconate + H2O | cytosol | 4.2.1.7 | uxaA | -
Phosphomannomutase | D-Mannose 1-phosphate <-> D-Mannose 6-phosphate | cytosol | 5.4.2.8 | cpsG | -
Mannose-6-phosphate isomerase | D-Mannose 6-phosphate <-> D-Fructose 6-phosphate | cytosol | 5.3.1.8 | manA | -
Sorbitol-6-phosphate dehydrogenase | Nicotinamide adenine dinucleotide + D-Sorbitol 6-phosphate <-> D-Fructose 6-phosphate + H+ + Nicotinamide adenine dinucleotide - reduced | cytosol | 1.1.1.140 | srlD | -
Mannitol-1-phosphate 5-dehydrogenase | D-Mannitol 1-phosphate + Nicotinamide adenine dinucleotide <-> D-Fructose 6-phosphate + H+ + Nicotinamide adenine dinucleotide - reduced | cytosol | 1.1.1.17 | mtlD | -
D-fructose 6-phosphate phosphatase | D-Fructose 6-phosphate + H2O -> D-Fructose + Phosphate | cytosol | - | ybiV or yidA or yqaB or hxpA or yigL | -
Xylose isomerase | D-Glucose <-> D-Fructose | cytosol | 5.3.1.5 | xylA | -
Hexokinase (D-fructose:ATP) | ATP + D-Fructose -> ADP + D-Fructose 6-phosphate + H+ | cytosol | 2.7.1.1, 2.7.1.4 | mak | -
Allulose 6-phosphate epimerase | Allulose 6-phosphate <-> D-Fructose 6-phosphate | cytosol | 5.1.3.- | alsE | -
Mannose 6-phosphate phosphatase | H2O + D-Mannose 6-phosphate -> D-Mannose + Phosphate | cytosol | - | ybiV or hxpB or yidA or yigL | -
Hexokinase (D-mannose:ATP) | ATP + D-Mannose -> ADP + H+ + D-Mannose 6-phosphate | cytosol | 2.7.1.1, 2.7.1.7 | - | -
UDPglucose 4-epimerase | UDPglucose <-> UDPgalactose | cytosol | 5.1.3.2 | galE | -
UDPglucose--hexose-1-phosphate uridylyltransferase | Alpha-D-Galactose 1-phosphate + UDPglucose <-> D-Glucose 1-phosphate + UDPgalactose | cytosol | 2.7.7.12 | galT | -
Phosphoglucomutase | D-Glucose 1-phosphate <-> D-Glucose 6-phosphate | cytosol | 5.4.2.2, 5.4.2.5, 5.4.2.8 | yqaB or pgm or ycjU | -
Alpha,alpha-trehalose-phosphate synthase (UDP-forming) | D-Glucose 6-phosphate + UDPglucose -> H+ + Alpha,alpha'-Trehalose 6-phosphate + UDP | cytosol | 2.4.1.15 | otsA | -
Trehalose-6-phosphate hydrolase | H2O + Alpha,alpha'-Trehalose 6-phosphate -> D-Glucose 6-phosphate + D-Glucose | cytosol | 3.2.1.122, 3.2.1.93 | treC | -
Fructoselysine phosphate deglycase | Fructoselysine Phosphate + H2O <-> D-Glucose 6-phosphate + L-Lysine | cytosol | - | frlB | -
D-glucose O-acetyltransferase | Acetyl-CoA + D-Glucose <-> 6-Acetyl-D-glucose + Coenzyme A | cytosol | 2.3.1.79 | maa | -
Trehalose-phosphatase | H2O + Alpha,alpha'-Trehalose 6-phosphate -> Phosphate + Trehalose | cytosol | 3.1.3.12 | otsB | -
Alpha,alpha-trehalase | H2O + Trehalose -> 2 D-Glucose | cytosol | 3.2.1.28 | treF | -
Maltodextrin phosphorylase (maltoheptaose) | Maltoheptaose + Phosphate <-> D-Glucose 1-phosphate + Maltohexaose | cytosol | 2.4.1.1 | malP | -
Maltodextrin phosphorylase (maltohexaose) | Maltohexaose + Phosphate <-> D-Glucose 1-phosphate + Maltopentaose | cytosol | 2.4.1.1 | malP | -
Maltodextrin phosphorylase (maltopentaose) | Maltopentaose + Phosphate <-> D-Glucose 1-phosphate + Maltotetraose | cytosol | 2.4.1.1 | malP | -
Maltodextrin glucosidase (maltotetraose) | H2O + Maltotetraose -> D-Glucose + Maltotriose | cytosol | - | malZ | -
Maltodextrin glucosidase (maltotriose) | H2O + Maltotriose -> D-Glucose + Maltose | cytosol | 3.2.1.20 | malZ | -
Amylomaltase (maltopentaose) | Maltose + Maltopentaose -> D-Glucose + Maltohexaose | cytosol | 2.4.1.25 | malQ | -
Maltodextrin glucosidase (maltohexaose) | H2O + Maltohexaose -> D-Glucose + Maltopentaose | cytosol | 3.2.1.20 | malZ | -
Maltodextrin glucosidase (maltopentaose) | H2O + Maltopentaose -> D-Glucose + Maltotetraose | cytosol | 3.2.1.20, 3.2.1.74 | malZ | -
Amylomaltase (maltotetraose) | Maltose + Maltotetraose -> D-Glucose + Maltopentaose | cytosol | 2.4.1.25 | malQ | -
Amylomaltase (maltohexaose) | Maltose + Maltohexaose -> D-Glucose + Maltoheptaose | cytosol | 2.4.1.25 | malQ | -
Maltodextrin glucosidase (maltoheptaose) | H2O + Maltoheptaose -> D-Glucose + Maltohexaose | cytosol | 3.2.1.20 | malZ | -
Amylomaltase (maltotriose) | Maltose + Maltotriose -> D-Glucose + Maltotetraose | cytosol | 2.4.1.25 | malQ | -
Maltose O-acetyltransferase | Acetyl-CoA + Maltose <-> Acetyl-maltose + Coenzyme A | cytosol | 2.3.1.79 | maa | -
B-galactosidase | H2O + Lactose -> D-Galactose + D-Glucose | cytosol | 3.2.1.108, 3.2.1.23 | lacZ | -
Galactokinase | ATP + D-Galactose <-> ADP + Alpha-D-Galactose 1-phosphate + H+ | cytosol | 2.7.1.6 | galK | -
Xylose isomerase | D-Xylose <-> D-Xylulose | cytosol | 5.3.1.5 | xylA | -
Xylulokinase | ATP + D-Xylulose -> ADP + H+ + D-Xylulose 5-phosphate | cytosol | 2.7.1.17 | araB or xylB | -
L-ribulose-phosphate 4-epimerase | L-Ribulose 5-phosphate <-> D-Xylulose 5-phosphate | cytosol | 5.1.3.4 | araD or ulaF or sgbE | -
Aldehyde dehydrogenase (butanal, NAD) | Butanal + H2O + Nicotinamide adenine dinucleotide -> Butyrate (n-C4:0) + 2 H+ + Nicotinamide adenine dinucleotide - reduced | cytosol | - | - | -
Acetyl-CoA:butyrate-CoA transferase | Acetyl-CoA + Butyrate (n-C4:0) -> Acetate + Butanoyl-CoA | cytosol | 2.8.3.8 | atoA and atoD | -
Cinnamate dioxygenase | Trans-Cinnamate + H+ + Nicotinamide adenine dinucleotide - reduced + O2 -> Cis-3-(3-carboxyethenyl)-3,5-cyclohexadiene-1,2-diol + Nicotinamide adenine dinucleotide | cytosol | 1.14.12.19 | hcaD and hcaE and hcaC and hcaF | -
2,3-dihydroxycinnamate dehydrogenase | Cis-3-(3-carboxyethenyl)-3,5-cyclohexadiene-1,2-diol + Nicotinamide adenine dinucleotide -> 2,3-dihydroxicinnamic acid + H+ + Nicotinamide adenine dinucleotide - reduced | cytosol | 1.3.1.87 | hcaB | -
2,3-dihydroxycinnamate 1,2-dioxygenase | 2,3-dihydroxicinnamic acid + O2 -> H+ + 2-hydroxy-6-ketononatrienedioate | cytosol | 1.13.11.16 | mhpB | -
2-hydroxy-6-ketononotrienedioate hydrolase | H2O + 2-hydroxy-6-ketononatrienedioate -> Fumarate + H+ + 2-Oxopent-4-enoate | cytosol | 3.7.1.14 | mhpC | -
2-oxopent-4-enoate hydratase | H2O + 2-Oxopent-4-enoate -> 4-Hydroxy-2-oxopentanoate | cytosol | 4.2.1.80 | mhpD | -
4-hydroxy-2-oxopentanoate aldolase | 4-Hydroxy-2-oxopentanoate -> Acetaldehyde + Pyruvate | cytosol | 4.1.2.n4, 4.1.3.39 | mhpE | -
Aldehyde dehydrogenase (acetaldehyde, NADP) | Acetaldehyde + H2O + Nicotinamide adenine dinucleotide phosphate -> Acetate + 2 H+ + Nicotinamide adenine dinucleotide phosphate - reduced | cytosol | 1.2.1.-, 1.2.1.4, 1.2.1.5 | aldB or yqhD or yghA or ybbO or ahr | -
Alcohol dehydrogenase (glycerol) | D-Glyceraldehyde + H+ + Nicotinamide adenine dinucleotide - reduced <-> Glycerol + Nicotinamide adenine dinucleotide | cytosol | 1.1.1.21, 1.1.1.72 | adhP or adhE | -
Glycerol kinase | ATP + Glycerol -> ADP + Glycerol 3-phosphate + H+ | cytosol | 2.7.1.30 | glpK | -
Glycerol-3-phosphatase | Glycerol 3-phosphate + H2O -> Glycerol + Phosphate | cytosol | 3.1.3.2, 3.1.3.21 | ybiV or umpH | -
Glycerol dehydrogenase | Glycerol + Nicotinamide adenine dinucleotide -> Dihydroxyacetone + H+ + Nicotinamide adenine dinucleotide - reduced | cytosol | 1.1.1.6 | gldA | -
Galactitol-1-phosphate dehydrogenase | Galactitol 1-phosphate + Nicotinamide adenine dinucleotide <-> H+ + Nicotinamide adenine dinucleotide - reduced + D-Tagatose 6-phosphate | cytosol | 1.1.1.251 | gatD | -
Phosphofructokinase | ATP + D-Tagatose 6-phosphate -> ADP + H+ + D-Tagatose 1,6-biphosphate | cytosol | 2.7.1.11, 2.7.1.144, 2.7.1.56 | pfkA | -
Mannonate oxidoreductase | D-Mannonate + Nicotinamide adenine dinucleotide <-> D-Fructuronate + H+ + Nicotinamide adenine dinucleotide - reduced | cytosol | 1.1.1.57 | uxuB | -
Glucuronate isomerase (D-glucuronate) | D-Glucuronate <-> D-Fructuronate | cytosol | 5.3.1.12 | uxaC | -
Tagaturonate reductase | D-Altronate + Nicotinamide adenine dinucleotide <-> H+ + Nicotinamide adenine dinucleotide - reduced + D-Tagaturonate | cytosol | 1.1.1.58 | uxaB | -
Glucuronate isomerase (D-galacturonate) | D-Galacturonate <-> D-Tagaturonate | cytosol | 5.3.1.12 | uxaC | -
Phosphoglycolate phosphatase | 2-Phosphoglycolate + H2O -> Glycolate + Phosphate | cytosol | 3.1.3.18 | gph | -
Glycolate oxidase | Glycolate + Ubiquinone-8 -> Glyoxylate + Ubiquinol-8 | cytosol | - | glcD and glcE and glcF | -
Glycolate oxidase | Glycolate + Menaquinone 8 -> Glyoxylate + Menaquinol 8 | cytosol | - | glcD and glcE and glcF | -
Glycolate oxidase | 2-Demethylmenaquinone 8 + Glycolate -> 2-Demethylmenaquinol 8 + Glyoxylate | cytosol | - | glcD and glcE and glcF | -
2,5-diketo-D-gluconate reductase (NADPH) | 2,5-diketo-D-gluconate + H+ + Nicotinamide adenine dinucleotide phosphate - reduced -> 5-Dehydro-D-gluconate + Nicotinamide adenine dinucleotide phosphate | cytosol | 1.1.1.215 | ghrB | -
L-idonate 5-dehydrogenase | 5-Dehydro-D-gluconate + H+ + Nicotinamide adenine dinucleotide - reduced <-> L-Idonate + Nicotinamide adenine dinucleotide | cytosol | 1.1.1.264, 1.1.1.366 | idnD | -
L-indonate 5-dehydrogenase (NADP) | 5-Dehydro-D-gluconate + H+ + Nicotinamide adenine dinucleotide phosphate - reduced -> L-Idonate + Nicotinamide adenine dinucleotide phosphate | cytosol | 1.1.1.264 | idnD | -
5-dehydro-D-gluconate reductase | 5-Dehydro-D-gluconate + H+ + Nicotinamide adenine dinucleotide phosphate - reduced -> D-Gluconate + Nicotinamide adenine dinucleotide phosphate | cytosol | 1.1.1.69 | idnO | -
Gluconokinase | ATP + D-Gluconate -> 6-Phospho-D-gluconate + ADP + H+ | cytosol | 2.7.1.12 | gntK or idnK | -
Phosphogluconate phosphatase | 6-Phospho-D-gluconate + H2O -> D-Gluconate + Phosphate | cytosol | - | yieH or yqaB | -
5-keto-D-gluconate 5-reductase | D-Gluconate + Nicotinamide adenine dinucleotide <-> 5-Dehydro-D-gluconate + H+ + Nicotinamide adenine dinucleotide - reduced | cytosol | - | kduD or idnO | -
Adenosine hydrolase | Adenosine + H2O -> Adenine + D-Ribose | cytosol | 3.2.2.1, 3.2.2.7, 3.2.2.8 | rihC | -
Fructose-1-phosphate kinase | ATP + D-Fructose 1-phosphate -> ADP + D-Fructose 1,6-bisphosphate + H+ | cytosol | 2.7.1.56 | fruK | -
2,3 dioxo-L-gulonate reductase | 2,3-Dioxo-L-gulonate + H+ + Nicotinamide adenine dinucleotide - reduced -> 3-Dehydro-L-gulonate + Nicotinamide adenine dinucleotide | cytosol | 1.1.1.130 | yiaK | -
3-keto-L-gulonate kinase | 3-Dehydro-L-gulonate + ATP -> 3-keto-L-gulonate-6-phosphate + ADP + H+ | cytosol | 2.7.1.53 | lyxK | -
3-keto-L-gulonate 6-phosphate decarboxylase | 3-keto-L-gulonate-6-phosphate + H+ -> CO2 + L-Xylulose 5-phosphate | cytosol | 4.1.1.85 | ulaD or sgbH | -
L-xylulose 5-phosphate 3-epimerase | L-Xylulose 5-phosphate -> L-Ribulose 5-phosphate | cytosol | 5.-.-.-, 5.1.3.22 | ulaE or sgbU | -
2,5-diketo-D-gluconate reductase | 2,5-diketo-D-gluconate + H+ + Nicotinamide adenine dinucleotide phosphate - reduced -> 2-Dehydro-L-gulonate + Nicotinamide adenine dinucleotide phosphate | cytosol | - | dkgA or dkgB | -
2-dehydro-L-gulonate reductase (NADH) | 2-Dehydro-L-gulonate + H+ + Nicotinamide adenine dinucleotide - reduced -> L-Idonate + Nicotinamide adenine dinucleotide | cytosol | - | ghrB | -
2-dehydro-L-gulonate reductase (NADPH) | 2-Dehydro-L-gulonate + H+ + Nicotinamide adenine dinucleotide phosphate - reduced -> L-Idonate + Nicotinamide adenine dinucleotide phosphate | cytosol | - | ghrB | -
2-Dehydro-L-gulonate reductase to gluconate (NADH) | 2-Dehydro-L-gulonate + H+ + Nicotinamide adenine dinucleotide - reduced -> D-Gluconate + Nicotinamide adenine dinucleotide | cytosol | - | ghrB | -
2-Dehydro-L-gulonate reductase to gluconate (NADPH) | 2-Dehydro-L-gulonate + H+ + Nicotinamide adenine dinucleotide phosphate - reduced -> D-Gluconate + Nicotinamide adenine dinucleotide phosphate | cytosol | - | ghrB | -
L-arabinose isomerase | L-Arabinose <-> L-Ribulose | cytosol | 5.3.1.4, 5.3.1.5 | araA | -
L-ribulokinase (L-ribulose) | ATP + L-Ribulose -> ADP + H+ + L-Ribulose 5-phosphate | cytosol | 2.7.1.16 | araB | -
A-galactosidase (melibiose) | H2O + Melibiose -> D-Galactose + D-Glucose | cytosol | 3.2.1.22 | melA | -
L-fucose isomerase | L-Fucose <-> L-fuculose | cytosol | 5.3.1.3 | fucI | -
L-fuculokinase | ATP + L-fuculose -> ADP + L-Fuculose 1-phosphate + H+ | cytosol | 2.7.1.51 | fucK | -
3-(3-hydroxy-phenyl)propionate hydroxylase | 3-(3-hydroxy-phenyl)propionate + H+ + Nicotinamide adenine dinucleotide - reduced + O2 -> 3-(2,3-Dihydroxyphenyl)propanoate + H2O + Nicotinamide adenine dinucleotide | cytosol | 1.14.13.127 | mhpA | -
2,3-dihydroxypheylpropionate 1,2-dioxygenase | 3-(2,3-Dihydroxyphenyl)propanoate + O2 -> H+ + 2-Hydroxy-6-oxonona-2,4-diene-1,9-dioate | cytosol | 1.13.11.16 | mhpB | -
2-hydroxy-6-ketonona-2,4-dienedioic acid hydrolase | H2O + 2-Hydroxy-6-oxonona-2,4-diene-1,9-dioate -> H+ + 2-Oxopent-4-enoate + Succinate | cytosol | 3.7.1.14 | mhpC | -
L-ascorbate 6-phosphate lactonase | L-ascorbate-6-phosphate + H2O -> 3-keto-L-gulonate-6-phosphate + H+ | cytosol | 3.1.1.- | ulaG | -
2-O-alpha-mannosyl-6-phosphate-D-glycerate hydrolase | H2O + 2(alpha-D-Mannosyl-6-phosphate)-D-glycerate -> (R)-Glycerate + D-Mannose 6-phosphate | cytosol | 3.2.1.170 | mngB | -
Tartronate semialdehyde reductase | 2-Hydroxy-3-oxopropanoate + H+ + Nicotinamide adenine dinucleotide - reduced <-> (R)-Glycerate + Nicotinamide adenine dinucleotide | cytosol | 1.1.1.60 | glxR or garR | -
Ureidoglycolate dehydrogenase | Nicotinamide adenine dinucleotide + (-)-Ureidoglycolate -> H+ + Nicotinamide adenine dinucleotide - reduced + Oxalureate | cytosol | 1.1.1.154, 1.1.1.350 | allD | -
N-acetylmuramate 6-phosphate hydrolase | N-acetylmuramate 6-phosphate + H2O -> N-Acetyl-D-glucosamine 6-phosphate + D-Lactate | cytosol | 4.2.1.126 | murQ | -
N-acetylglucosamine-6-phosphate deacetylase | N-Acetyl-D-glucosamine 6-phosphate + H2O -> Acetate + D-Glucosamine 6-phosphate | cytosol | 3.5.1.25 | nagA | -
Glucosamine-6-phosphate deaminase | D-Glucosamine 6-phosphate + H2O -> D-Fructose 6-phosphate + Ammonium | cytosol | 3.5.99.6 | nagB | -
N-acetylmannosamine 6-phosphate epimerase | N-Acetyl-D-mannosamine 6-phosphate <-> N-Acetyl-D-glucosamine 6-phosphate | cytosol | 5.1.3.9 | nanE | -
Cytidine hydrolase | Cytidine + H2O -> Cytosine + D-Ribose | cytosol | 3.2.2.3, 3.2.2.8 | rihB or rihA or rihC | -
Taurine dioxygenase | 2-Oxoglutarate + O2 + Taurine -> Aminoacetaldehyde + CO2 + H+ + Sulfite + Succinate | cytosol | 1.14.11.17 | tauD | -
Phosphopentomutase 2 (deoxyribose) | 2-Deoxy-D-ribose 1-phosphate <-> 2-Deoxy-D-ribose 5-phosphate | cytosol | 5.4.2.7 | deoB | -
Deoxyribose-phosphate aldolase | 2-Deoxy-D-ribose 5-phosphate -> Acetaldehyde + Glyceraldehyde 3-phosphate | cytosol | 4.1.2.4 | deoC | -
N-Acetylneuraminate lyase | N-Acetylneuraminate -> N-Acetyl-D-mannosamine + Pyruvate | cytosol | 4.1.3.3 | nanA | -
N-acetyl-D-mannosamine kinase | N-Acetyl-D-mannosamine + ATP -> N-Acetyl-D-mannosamine 6-phosphate + ADP + H+ | cytosol | 2.7.1.60 | nanK | -
Glucarate dehydratase | D-Glucarate -> 5-Dehydro-4-deoxy-D-glucarate + H2O | cytosol | 4.2.1.40 | gudX or gudD | -
5-dehydro-4-deoxyglucarate aldolase | 5-Dehydro-4-deoxy-D-glucarate -> 2-Hydroxy-3-oxopropanoate + Pyruvate | cytosol | 4.1.2.20 | garL | -
Hydroxypyruvate isomerase | Hydroxypyruvate <-> 2-Hydroxy-3-oxopropanoate | cytosol | 5.3.1.22 | hyi | -
Phenylpropanoate Dioxygenase | H+ + Nicotinamide adenine dinucleotide - reduced + O2 + Phenylpropanoate -> Cis-3-(3-carboxyethyl)-3,5-cyclohexadiene-1,2-diol + Nicotinamide adenine dinucleotide | cytosol | 1.14.12.19 | hcaD and hcaE and hcaC and hcaF | -
2,3-dihydroxyphenylpropionate dehydrogenase | Cis-3-(3-carboxyethyl)-3,5-cyclohexadiene-1,2-diol + Nicotinamide adenine dinucleotide -> 3-(2,3-Dihydroxyphenyl)propanoate + H+ + Nicotinamide adenine dinucleotide - reduced | cytosol | 1.3.1.87 | hcaB | -
Arbutin 6-phosphate glucohydrolase | Arbutin 6-phosphate + H2O -> D-Glucose 6-phosphate + Hydroquinone | cytosol | 3.2.1.86 | bglA or bglB or ascB | -
3-hydroxycinnamate hydroxylase | 3-hydroxycinnamic acid + H+ + Nicotinamide adenine dinucleotide - reduced + O2 -> 2,3-dihydroxicinnamic acid + H2O + Nicotinamide adenine dinucleotide | cytosol | 1.14.13.127 | mhpA | -
Phytase (periplasm) | 6 H2O + Myo-Inositol hexakisphosphate -> Myo-Inositol + 6 Phosphate | periplasm | - | appA | -
Alpha,alpha-trehalase (periplasm) | H2O + Trehalose -> 2 D-Glucose | periplasm | 3.2.1.28 | treA | -
Malate decarboxylating oxidoreductase (decarboxylating) | D-Malate + Nicotinamide adenine dinucleotide -> CO2 + Nicotinamide adenine dinucleotide - reduced + Pyruvate | cytosol | 1.1.1.83 | dmlA | -
Lyxose isomerase | L-Lyxose -> L-Xylulose | cytosol | 5.3.1.- | rhaA | -
L-xylulokinase | ATP + L-Xylulose -> ADP + H+ + L-Xylulose 5-phosphate | cytosol | 2.7.1.53 | araB or lyxK | -
Aldose-1-epimerase | Beta D-Galactose -> D-Galactose | periplasm | 5.1.3.3 | galM | -
UDPgalactose pyrophosphohydrolase | H2O + UDPgalactose -> Alpha-D-Galactose 1-phosphate + 2 H+ + UMP | periplasm | 3.6.1.45 | ushA | -
D-galactose 1-phosphatase | Alpha-D-Galactose 1-phosphate + H2O -> D-Galactose + Phosphate | periplasm | 3.1.3.94 | agp | -
UDP-N-acetyl-D-glucosamine pyrophosphohydrolase (periplasm) | H2O + UDP-N-acetyl-D-glucosamine -> N-Acetyl-D-glucosamine 1-phosphate + 2 H+ + UMP | periplasm | 3.6.1.45 | ushA | -
N-acetyl-D-glucosamine 1-phosphatase (periplasm) | N-Acetyl-D-glucosamine 1-phosphate + H2O -> N-Acetyl-D-glucosamine + Phosphate | periplasm | 3.1.3.10 | - | -
UDP-N-acetyl-D-galactosamine pyrophosphohydrolase (periplasm) | H2O + UDP-N-acetyl-D-galactosamine -> N-Acetyl-D-galactosamine 1-phosphate + 2 H+ + UMP | periplasm | 3.6.1.45 | ushA | -
N-acetyl-D-galactosamine 1-phosphatase (periplasm) | N-Acetyl-D-galactosamine 1-phosphate + H2O -> N-Acetyl-D-galactosamine + Phosphate | periplasm | 3.1.3.10 | - | -
UDP-D-glucuronate pyrophosphohydrolase (periplasm) | H2O + UDP-D-glucuronate -> D-Glucuronate 1-phosphate + 2 H+ + UMP | periplasm | - | ushA | -
Glucuronate 1-phosphate phosphatase (periplasm) | D-Glucuronate 1-phosphate + H2O -> D-Glucuronate + Phosphate | periplasm | - | - | -
2,3-diaminopropionate amonnia lyase | 2,3-diaminopropionate + H2O -> 2 Ammonium + Pyruvate | cytosol | 4.3.1.15 | ygeX | -
B-galactosidase | H2O + Lactose -> D-Galactose + D-Glucose | periplasm | 3.2.1.108, 3.2.1.23 | bglX | -
L-fucose isomerase | D Arabinose <-> D-Ribulose | cytosol | 5.3.1.3 | fucI | -
Ribose 5-phosphate phosphatase | H2O + Alpha-D-Ribose 5-phosphate -> Phosphate + D-Ribose | periplasm | - | aphA or phoA | -
Ribose 1-phosphokinase | ATP + Alpha-D-Ribose 1-phosphate -> ADP + H+ + D-Ribose 1,5-bisphosphate | cytosol | - | - | -
Ribose-1,5-bisphosphokinase | ATP + D-Ribose 1,5-bisphosphate -> ADP + 5-Phospho-alpha-D-ribose 1-diphosphate | cytosol | 2.7.4.23 | phnN | - Closed in the default model.
Alpha-amylase | 1,4-alpha-D-glucan -> Maltohexaose | cytosol | - | amyA | -
Alpha-amylase (periplasm) | 1,4-alpha-D-glucan -> Maltohexaose | periplasm | - | malS | -
Uridine hydrolase | H2O + Uridine -> D-Ribose + Uracil | cytosol | 3.2.2.3 | rihB or rihA or rihC | -
Allose kinase | D-Allose + ATP -> ADP + D-Allose 6-phosphate + H+ | cytosol | 2.7.1.55 | alsK | -
Allose 6-phosphate isomerase | D-Allose 6-phosphate <-> Allulose 6-phosphate | cytosol | 5.3.1.6 | rpiB | -
Propane-1,2-diol:NADP+ 1-oxidoreductase | H+ + D-Lactaldehyde + Nicotinamide adenine dinucleotide phosphate - reduced -> (R)-Propane-1,2-diol + Nicotinamide adenine dinucleotide phosphate | cytosol | 1.1.1 | yahK | -
Galactarate dehydratase | D-Galactarate -> 5-Dehydro-4-deoxy-D-glucarate + H2O | cytosol | 4.2.1.42 | garD | -
2,5-diketo-D-gluconate reductase (NADH) | 2,5-diketo-D-gluconate + H+ + Nicotinamide adenine dinucleotide - reduced -> 5-Dehydro-D-gluconate + Nicotinamide adenine dinucleotide | cytosol | - | ghrB | -
Glycerol 2-phosphate phosphatase (periplasmic) | Glycerol 2-phosphate + H2O -> Glycerol + Phosphate | periplasm | 3.1.3.19 | aphA or phoA | -
UDPglucose pyrophosphohydrolase | H2O + UDPglucose -> D-Glucose 1-phosphate + 2 H+ + UMP | periplasm | 3.6.1.45, 3.6.1.8, 3.6.1.9 | ushA | -
Aldehyde dehydrogenase (propanal, NADP) | H2O + Nicotinamide adenine dinucleotide phosphate + Propanal -> 2 H+ + Nicotinamide adenine dinucleotide phosphate - reduced + Propionate (n-C3:0) | cytosol | - | aldB or ahr or yqhD | -
Galactonate dehydratase | D-Galactonate -> 2-Dehydro-3-deoxy-D-galactonate + H2O | cytosol | 4.2.1.140, 4.2.1.6 | dgoD | -
2-dehydro-3-deoxygalactonokinase | 2-Dehydro-3-deoxy-D-galactonate + ATP -> 2-Dehydro-3-deoxy-D-galactonate 6-phosphate + ADP + H+ | cytosol | 2.7.1.178, 2.7.1.58 | dgoK | -
2 deoxyglucose 6 phosphatase | 2 Deoxy D glucose 6 phosphate + H2O -> 2 Deoxy D glucose + Phosphate | cytosol | 3.1.3.68 | yigL or hxpB or hxpA or cof | -
2-Oxobutanoate formate lyase | 2-Oxobutanoate + Coenzyme A -> Formate + Propanoyl-CoA | cytosol | 2.3.1.54 | (pflA and pflB and grcA) or (pflA and pflB) or (pflA and tdcE) | -
Formyl-CoA Transferase | Formyl-CoA(4-) + Oxalate <-> Formate + Oxalyl-CoA | cytosol | 2.8.3.16 | frc | -
Oxalyl-CoA decarboxylase | H+ + Oxalyl-CoA -> CO2 + Formyl-CoA(4-) | cytosol | 4.1.1.8 | oxc | -
6-phospho-beta-glucosidase | 6-Phospho-beta-D-glucosyl-(1,4)-D-glucose + H2O -> D-Glucose 6-phosphate + D-Glucose | cytosol | - | chbF or ascB or bglB | -
D(-)-tartrate dehydratase | D-tartrate -> H2O + Oxaloacetate | cytosol | 4.2.1.81 | fumB | -
Fructoselysine 3-epimerase | Psicoselysine <-> Fructoselysine | cytosol | - | frlC | -
Fructoselysine Kinase | ATP + Fructoselysine -> ADP + Fructoselysine Phosphate + H+ | cytosol | - | frlD | -
L-galactonate oxidoreductase | L-Galactonate + Nicotinamide adenine dinucleotide -> H+ + Nicotinamide adenine dinucleotide - reduced + D-Tagaturonate | cytosol | 1.1.1. | lgoD | -
3,5-cyclic-nucleotide phosphodiesterase | Cyclic diguanosine monophosphate + H2O -> 5-Phosphoguanylyl(3->5)guanosine + H+ | cytosol | - | pdeF or dosP or pdeH or pdeR or pdeL | -
Aldehyde dehydrogenase (phenylacetaldehyde, NAD) | H2O + Nicotinamide adenine dinucleotide + Phenylacetaldehyde <-> 2 H+ + Nicotinamide adenine dinucleotide - reduced + Phenylacetic acid | cytosol | 1.2.1.39, 1.2.1.5 | feaB | -
Phenylacetate-CoA ligase | ATP + Coenzyme A + Phenylacetic acid -> AMP + Phenylacetyl-CoA + Diphosphate | cytosol | 6.2.1.30 | paaK | -
Phenylacetyl-CoA thioesterase | H2O + Phenylacetyl-CoA -> Coenzyme A + H+ + Phenylacetic acid | cytosol | - | paaI | -
Ring 1,2-phenylacetyl-CoA epoxidase (NADPH) | H+ + Nicotinamide adenine dinucleotide phosphate - reduced + O2 + Phenylacetyl-CoA -> H2O + Nicotinamide adenine dinucleotide phosphate + Ring 1,2-epoxyphenylacetyl-CoA | cytosol | - | paaD and paaA and paaE and paaB and paaC | -
Ring 1,2-epoxyphenylacetyl-CoA isomerase (oxepin-CoA forming) | Ring 1,2-epoxyphenylacetyl-CoA <-> 2-oxepin-2(3H)-ylideneacetyl-CoA | cytosol | - | paaG | -
Oxepin-CoA hydrolase/ 3-oxo-5,6-dehydrosuberyl-CoA semialdehyde dehydrogenase (NADP+) | 2-oxepin-2(3H)-ylideneacetyl-CoA + 2 H2O + Nicotinamide adenine dinucleotide phosphate -> 3-oxo-5,6-dehydrosuberyl-CoA + 2 H+ + Nicotinamide adenine dinucleotide phosphate - reduced | cytosol | - | paaZ | -
3-oxo-5,6-dehydrosuberyl-CoA thiolase | 3-oxo-5,6-dehydrosuberyl-CoA + Coenzyme A -> 2,3-dehydroadipyl-CoA + Acetyl-CoA | cytosol | 2.3.1.223 | paaJ and paaG | -
2,3-dehydroadipyl-CoA hydratase | 2,3-dehydroadipyl-CoA + H2O <-> (3S)-3-Hydroxyadipyl-CoA | cytosol | 4.2.1.17 | paaF | -
3-hydroxyadipyl-CoA dehydrogenase (NAD+) | (3S)-3-Hydroxyadipyl-CoA + Nicotinamide adenine dinucleotide <-> H+ + Nicotinamide adenine dinucleotide - reduced + 3-Oxoadipyl-CoA | cytosol | 1.1.1.157, 1.1.1.35 | paaH | -
3-oxoadipyl-CoA thiolase | Coenzyme A + 3-Oxoadipyl-CoA -> Acetyl-CoA + Succinyl-CoA | cytosol | 2.3.1.16, 2.3.1.174 | paaJ | -
Acetyl-CoA:acetoacetyl-CoA transferase | Acetoacetate + Acetyl-CoA -> Acetoacetyl-CoA + Acetate | cytosol | 2.8.3.8, 2.8.3.9 | (atoA and atoD) or ydiF | -
Acetyl-CoA:hexanoate-CoA transferase | Acetyl-CoA + Hexanoate (n-C6:0) -> Acetate + Hexanoyl-CoA (n-C6:0CoA) | cytosol | 2.8.3.8 | atoA and atoD | -
D-xylonate dehydratase | D-Xylonate <-> 2-dehydro-3-deoxy-D-arabinonate + H2O | cytosol | - | yagF or yjhG | -
1-O-Methyl-Beta-D-glucuronidase | H2O + 1-O-methyl-Beta-D-glucuronate -> D-Glucuronate + Methanol | cytosol | - | uidA | -
Myo-Inositol:oxygen oxidoreductase | Myo-Inositol + O2 <-> D-Glucuronate + H2O + H+ | cytosol | 1.13.99.1 | yhiJ | -
1,3-propanediol dehydrogenase | 3-Hydroxypropanal + H+ + Nicotinamide adenine dinucleotide phosphate - reduced <-> 1,3-Propanediol + Nicotinamide adenine dinucleotide phosphate | cytosol | - | yqhD | -
Glycerol-2-phosphate phosphatase | Glycerol 2-phosphate + H2O -> Glycerol + Phosphate | cytosol | 3.1.3.19 | suhB | -
2-hydroxyethyldisulfide reductase | 2-hydroxyethyldisulfide + 2 Reduced glutathione -> Oxidized glutathione + 2 Mercaptoethanol | cytosol | - | yghU or yfcG | -
7-?-hydroxysteroid dehydrogenase | Cholate c + Nicotinamide adenine dinucleotide -> 3?,12?-dihydroxy-7-oxo-5?-cholan-24-oate + H+ + Nicotinamide adenine dinucleotide - reduced | cytosol | - | hdhA | -
Phenylhydantoinase | Phenylhydantoin + H2O -> Phenylureidoacetic acid | cytosol | - | hyuA | -
Dihydropteridine reductase | 6,7-Dihydropteridine + 3 H+ + Nicotinamide adenine dinucleotide phosphate - reduced -> Nicotinamide adenine dinucleotide phosphate + 5,6,7,8-tetrahydropteridine | cytosol | 1.5.1.34 | nfsB | -
Dihydropteridine reductase (NADH) | 6,7-Dihydropteridine + 3 H+ + Nicotinamide adenine dinucleotide - reduced -> Nicotinamide adenine dinucleotide + 5,6,7,8-tetrahydropteridine | cytosol | 1.5.1.34 | nfsB | -
Hydroxyphenylacetyl-CoA thioesterase | 3,4-dihydroxyphenylacetyl-CoA + H2O -> 3-4-Dihydroxyphenylacetate + Coenzyme A + H+ | cytosol | - | paaI | -
Chito-oligosaccharide mono-deacetylase | Diacetylchitobiose-6-phosphate + H2O -> Acetate + N-monoacetylchitobiose 6'-phosphate | cytosol | - | chbG | -
Monoacetylchitobiose-6-phosphate hydrolase | H2O + N-monoacetylchitobiose 6'-phosphate -> N-Acetyl-D-glucosamine 6-phosphate + D-Glucosamine | cytosol | - | chbF | -
NADPH-dependent curcumin reductase | Curcumin + H+ + Nicotinamide adenine dinucleotide phosphate - reduced -> Dihydrocurcumin + Nicotinamide adenine dinucleotide phosphate | cytosol | - | curA | -
NADPH-dependent dihydrocurcumin reductase | Dihydrocurcumin + H+ + Nicotinamide adenine dinucleotide phosphate - reduced -> Nicotinamide adenine dinucleotide phosphate + Tetrahydrocurcumin | cytosol | - | curA | -
Erythrose-4-phosphate phosphatase | D-Erythrose 4-phosphate + H2O -> D-erythrose + Phosphate | cytosol | - | ybiV or hxpA or yqaB or yigL or hxpB | -
Ribulose-5-Phosphate Phosphatase | H2O + D-Ribulose 5-phosphate -> Phosphate + D-Ribulose | cytosol | - | hxpA | -
3-phosphohydroxypyruvate phosphatase | 3-Phosphohydroxypyruvate + H2O -> Hydroxypyruvate + Phosphate | cytosol | - | nudL | -
Hydroxypyruvate reductase (NADPH) | H+ + Hydroxypyruvate + Nicotinamide adenine dinucleotide phosphate - reduced -> (R)-Glycerate + Nicotinamide adenine dinucleotide phosphate | cytosol | 1.1.1.79, 1.1.1.81 | ghrA or ghrB | -
Hydroxypyruvate reductase (NADH) | H+ + Hydroxypyruvate + Nicotinamide adenine dinucleotide - reduced -> (R)-Glycerate + Nicotinamide adenine dinucleotide | cytosol | 1.1.1.26, 1.1.1.29, 1.1.1.81 | ghrA or ghrB | -
L-rhamnonate dehydratase | L-rhamnonate <-> H2O + 2-dehydro-3-deoxy-L-rhamnonate | cytosol | - | rhmD | -
Sulfoquinovosidase | H2O + 1-(?-D-sulfoquinovosyl)glycerol -> Glycerol + Sulphoquinovose | cytosol | - | yihQ | -
Sulfoquinovose isomerase | Sulphoquinovose -> 6-deoxy-6-sulphofructose | cytosol | - | yihS | -
6-deoxy-6-sulfofructose kinase | ATP + 6-deoxy-6-sulphofructose -> ADP + H+ + 6-deoxy-6-sulphofructose 1-phosphate | cytosol | - | yihV | -
6-deoxy-6-sulfofructose-1-phosphate aldolase | 6-deoxy-6-sulphofructose 1-phosphate -> Dihydroxyacetone phosphate + Sulpholactaldehyde | cytosol | - | yihT | -
3-sulfolactaldehyde reductase | H+ + Nicotinamide adenine dinucleotide - reduced + Sulpholactaldehyde -> 2,3-Dihydroxypropane-1-sulfonate + Nicotinamide adenine dinucleotide | cytosol | - | yihU | -
?-D-ribose 1-methylphosphonate 5-triphosphate synthase | ATP + Methylphosphonic acid -> Adenine + ?-D-ribose-1-methylphosphonate-5-triphosphate | cytosol | - | phnL and phnH and phnI and phnG | -
RPnTP hydrolase | H2O + ?-D-ribose-1-methylphosphonate-5-triphosphate -> H+ + Diphosphate + ?-D-ribose-1-methylphosphonate 5-phosphate | cytosol | - | phnM | -
Carbon-phosphorous lyase | ?-D-ribose-1-methylphosphonate 5-phosphate -> Methane + 5-phospho-?-D-ribose 1,2-cyclic phosphate | cytosol | - | phnJ | -
5-phospho-?-D-ribosyl 1,2-cyclic phosphate phosphodiesterase | H2O + 5-phospho-?-D-ribose 1,2-cyclic phosphate -> H+ + D-Ribose 1,5-bisphosphate | cytosol | - | phnP | -
D-fructose 1-phosphate phosphatase | D-Fructose 1-phosphate + H2O -> D-Fructose + Phosphate | cytosol | - | yqaB or hxpA or ybiV or yidA | -
3-Hydroxypropanal Dehydrogenase | 3-Hydroxypropanal + H2O + Nicotinamide adenine dinucleotide -> 3-Hydroxypropanoate + 2 H+ + Nicotinamide adenine dinucleotide - reduced | cytosol | - | puuC | -
2-hydroxycyclohepta-1,4,6-triene-1-carboxyl-CoA thioesterase | 2-hydroxycyclohepta-1,4,6-triene-1-carboxyl-CoA + H2O -> 2-hydroxycyclohepta-1,4,6-triene-1-carboxylate + Coenzyme A | cytosol | - | paaY | -
Gamma-glutamyl-gamma-aminobutyric acid hydrolase | Gamma-glutamyl-gamma aminobutyric acid + H2O -> 4-Aminobutanoate + L-Glutamate | cytosol | 3.5.1.94 | puuD | -
Gamma glutamyl putrescine synthase | ATP + L-Glutamate + Putrescine -> ADP + Gamma-glutamyl-putrescine + H+ + Phosphate | cytosol | 6.3.1.11 | puuA | -
Gamma glutamyl putrescine oxidase | Gamma-glutamyl-putrescine + H2O + O2 -> Gamma-glutamyl-gamma-butyraldehyde + Hydrogen peroxide + Ammonium | cytosol | - | puuB | -
Gamma-glutamyl-gamma aminobutyric acid dehydrogenase | Gamma-glutamyl-gamma-butyraldehyde + H2O + Nicotinamide adenine dinucleotide phosphate <-> Gamma-glutamyl-gamma aminobutyric acid + 2 H+ + Nicotinamide adenine dinucleotide phosphate - reduced | cytosol | 1.2.1.- | puuC | -

Genes: manA, araB, xylB, rbsK, glpK, deoB, kdsD, gutQ, glcD, glcE, glcF, nagB, aldB, yqhD, yghA, ybbO, ahr, rhaA, araD, ulaF, sgbE, ttdB, ttdA, garL, galT, uxuA, uxaA, uxaC, kdgK, xylA, cpsG, galE, lacZ, treC, ybiV, umpH, hcaD, hcaE, hcaC, hcaF, hcaB, mak, fucO, adhP, adhE, rhaD, srlD, pfkA, gatD, atoA, atoD, ydiF, kbaZ, kbaY, gatZ, gatY, uxuB, uxaB, gph, ghrB, dhaK, dhaM, ptsI, ptsH, dhaL, dgoA, rihC, idnD, ghrA, nagA, yqaB, pgm, ycjU, fruK, ulaD, sgbH, ulaE, sgbU, yiaK, otsB, malZ, dkgA, dkgB, araA, mtlD, gpsA, melA, fucI, fucK, ygbL, fucA, acs, prpE, mhpD, mhpE, mhpA, scpC, gldA, nanK, ulaG, mhpB, prpB, mhpC, pta, mngB, allD, nanE, murQ, rihB, rihA, prpC, tdcD, tauD, malQ, malP, nanA, gudX, gudD, aldA, dgoK, bglA, bglB, ascB, paaK, appA, otsA, deoC, treF, treA, maa, dmlA, glxR, garR, puuD, frlD, puuC, galM, ushA, ygeX, bglX, aphA, phoA, phnN, amyA, malS, puuA, hxpB, yidA, yigL, lyxK, hxpA, frlB, agp, rpiB, alsK, alsE, yahK, gntK, idnK, rhaB, garD, scpB, prpD, galK, dgoD, puuB, hyi, cof, acnB, pflA, pflB, grcA, tdcE, chbF, fumB, frlC, oxc, lgoD, pdeF, dosP, pdeH, pdeR, pdeL, paaG, paaZ, paaF, feaB, scpA, paaJ, yagF, yjhG, yjhH, yagE, yieH, uidA, yihS, yihT, suhB, yghU, yfcG, hdhA, hyuA, paaI, nfsB, yhdH, chbG, idnO, curA, yfaU, kduD, yihV, yihU, phnJ, yhiJ, nudL, rhmD, yihQ, phnL, phnH, phnI, phnG, phnM, phnP, paaY, frc, paaD, paaA, paaE, paaB, paaC, paaH

Subsystem: Alternate Carbon Metabolism